Pathway: RNA polymerase - Azospirillum sp. TSH58
KEGG pathway azt03020
Organism: Azospirillum sp. TSH58 (Prokaryotes > Bacteria > Alphaproteobacteria > Azospirillum)
Genes are placed on KEGG's reference pathway by orthology. The organism may not use every step.
Only part of this genome's gene assignments is listed here.
Class: Genetic Information Processing > Transcription

## Genes
* TSH58p_06220: DNA-directed RNA polymerase subunit alpha [K03040; EC 2.7.7.6]
* rpoB (TSH58p_15125): DNA-directed RNA polymerase subunit beta [K03043; EC 2.7.7.6]
* rpoC (TSH58p_15130): DNA-directed RNA polymerase subunit beta' [K03046; EC 2.7.7.6]
* TSH58p_29670: DNA-directed RNA polymerase subunit omega [K03060; EC 2.7.7.6]
